Pathway: Degradation of aromatic compounds - Lacticaseibacillus paracasei Zhang
KEGG pathway lcz01220
Organism: Lacticaseibacillus paracasei Zhang (Prokaryotes > Bacteria > Bacilli > Lacticaseibacillus)
Projected from a reference pathway through KEGG orthologs, so not all of it need apply to this organism.
Class: Pathway map

Reactions:
Catechol => 2-Hydroxymuconate semialdehyde. Catechol + Oxygen <=> 2-Hydroxymuconate semialdehyde (R00816, EC 1.13.11.2). Catalysed by catechol 2,3-dioxygenase: LCAZH_1139.
2-Hydroxymuconate <=> gamma-Oxalocrotonate (R03966, EC 5.3.2.6). Catalysed by 4-oxalocrotonate tautomerase: LCAZH_1490.
Acetaldehyde => Acetyl-CoA. Acetaldehyde + CoA + NAD+ <=> Acetyl-CoA + NADH + H+ (R00228, EC 1.2.1.10). Catalysed by acetaldehyde dehydrogenase / alcohol dehydrogenase: LCAZH_0718.
4-Methylcatechol => 2-Hydroxy-5-methyl-cis,cis-muconic semialdehyde. 4-Methylcatechol + Oxygen <=> 2-Hydroxy-5-methyl-cis,cis-muconic semialdehyde (R05295, EC 1.13.11.2). Catalysed by catechol 2,3-dioxygenase: LCAZH_1139.
2-Hydroxy-5-methyl-cis,cis-muconate <=> 2-Oxo-5-methyl-cis-muconate (R05389, EC 5.3.2.6). Catalysed by 4-oxalocrotonate tautomerase: LCAZH_1490.
2-Oxo-2,3-dihydrofuran-5-acetate => 3-Oxoadipate. 2-Oxo-2,3-dihydrofuran-5-acetate + H2O <=> 3-Oxoadipate (R02991, EC 3.1.1.24). Catalysed by 3-oxoadipate enol-lactonase: LCAZH_0386.
2-Carboxy-2,5-dihydro-5-oxofuran-2-acetate => 2-Oxo-2,3-dihydrofuran-5-acetate. 2-Carboxy-2,5-dihydro-5-oxofuran-2-acetate <=> 2-Oxo-2,3-dihydrofuran-5-acetate + CO2 (R03470, EC 4.1.1.44). Catalysed by 4-carboxymuconolactone decarboxylase: LCAZH_1205.
2,3-Dihydroxytoluene => 2-Hydroxy-6-keto-2,4-heptadienoate. 2,3-Dihydroxytoluene + Oxygen <=> 2-Hydroxy-6-keto-2,4-heptadienoate (R04089, EC 1.13.11.2). Catalysed by catechol 2,3-dioxygenase: LCAZH_1139.
3-Vinylcatechol => 2-Hydroxy-6-oxoocta-2,4,7-trienoate. 3-Vinylcatechol + Oxygen <=> 2-Hydroxy-6-oxoocta-2,4,7-trienoate (R05404, EC 1.13.11.2). Catalysed by catechol 2,3-dioxygenase: LCAZH_1139.
1-Hydroxymethylnaphthalene => 1-Naphthaldehyde. 1-Hydroxymethylnaphthalene + NAD+ <=> 1-Naphthaldehyde + NADH + H+ (R06917, EC 1.1.1.1). Catalysed by acetaldehyde dehydrogenase / alcohol dehydrogenase: LCAZH_0718.
(2-Naphthyl)methanol => 2-Naphthaldehyde. (2-Naphthyl)methanol + NAD+ <=> 2-Naphthaldehyde + NADH + H+ (R06927, EC 1.1.1.1). Catalysed by acetaldehyde dehydrogenase / alcohol dehydrogenase: LCAZH_0718.
